Pathway: Degradation of flavonoids - Pseudomonas fluorescens A506
KEGG pathway pfc00946
Organism: Pseudomonas fluorescens A506 (Prokaryotes > Bacteria > other Gammaproteobacteria > Pseudomonas)
The steps and any description are KEGG's general ones. This genome's genes are matched to them by orthology.
Class: Metabolism > Biosynthesis of other secondary metabolites

Flavonoids are polyphenolic compounds with the C6-C3-C6 skeleton structure. Natural flavonoids, including their O-glycoside and C-glycoside forms, are synthesized as plant secondary metabolites and thus ubiquitously found in foods of plant origin. Because of the potential health benefits of dietary flavonoids, there has been much interest in characterizing the involvement of gut microbiome and identifying key metabolites and their interactions. For example, equol metabolized from soy products is known to have estrogenic activity.

## Reactions
  Daidzin => Daidzein. Daidzin + H2O <=> Daidzein + beta-D-Glucose (R13051, EC 3.2.1.21). Catalysed by beta-glucosidase: bglX (PflA506_1358).
  Genistin => Genistein. Genistin + H2O <=> Genistein + beta-D-Glucose (R13052, EC 3.2.1.21). Catalysed by beta-glucosidase: bglX.
  Isoquercitrin => Quercetin. Isoquercitrin + H2O <=> Quercetin + beta-D-Glucose (R13065, EC 3.2.1.21). Catalysed by beta-glucosidase: bglX.
  Naringenin 7-O-beta-D-glucoside => Naringenin. Naringenin 7-O-beta-D-glucoside + H2O <=> Naringenin + beta-D-Glucose (R13081, EC 3.2.1.21). Catalysed by beta-glucosidase: bglX.
